Purine metabolism in Chlamydomonas reinhardtii
Subsystem of iCre1355_auto (FarukEfe/McMasterU-iGEM-2025-Modelling), a genome-scale metabolic model of Chlamydomonas reinhardtii. It holds 119 reactions and 128 genes.

1. (S)-ureidoglycolate amidohydrolase (decarboxylating) (URDGLYCAH)
   (-)-Ureidoglycolate + H2O + 2 H+ <=> Glyoxylate + 2 Ammonium + CO2  (cytosol)
   Genes: Cre06.g276700.t1.2

2. ATP:adenylylsulfate 3'-phosphotransferase, chloroplast (AASPh), EC 2.7.1.25
   ATP + Adenosine 5'-phosphosulfate => ADP + 3'-Phosphoadenylyl sulfate + H+  (chloroplast)
   Genes: Cre16.g677500.t1.2

3. ATP:adenylylsulfate 3'-phosphotransferase, mitochondria (AASPm), EC 2.7.1.25
   ATP + Adenosine 5'-phosphosulfate => ADP + 3'-Phosphoadenylyl sulfate + H+  (mitochondria)
   Genes: Cre16.g677500.t1.2

4. ADP:ATP adenylyltransferase (ADATT), EC 2.7.7.53
   ADP + ATP + H+ => Phosphate + P1,P4-Bis(5'-adenosyl) tetraphosphate  (nucleus)
   Genes: Cre16.g648850.t1.2

5. bis(5'-nucleosyl)-tetraphosphatase (symmetrical) (BTPS), EC 3.6.1.41
   P1,P4-Bis(5'-adenosyl) tetraphosphate + H2O => 2 ADP + 2 H+  (nucleus)
   Genes: Cre01.g031550.t1.1

6. adenylate cyclase (ADEC)
   ATP => cAMP + Diphosphate  (cytosol)
   Genes: Cre01.g053450.t1.1 or Cre06.g300500.t1.1 or Cre09.g387200.t1.1 or Cre07.g320750.t1.1 or Cre12.g527700.t1.1 or Cre13.g607100.t1.2 or Cre12.g547351.t1.2 or Cre14.g628850.t1.1 or Cre02.g117000.t1.1

7. adenosine 3',5'-phosphate 5'-nucleotidohydrolase (APN)
   cAMP + H2O => AMP + H+  (cytosol)
   Genes: Cre12.g499250.t1.1 or Cre12.g509550.t1.1 or Cre14.g617650.t1.1 or Cre14.g617700.t1.1 or Cre02.g141786.t1.1 or Cre07.g342350.t1.2 or Cre11.g467673.t1.1 or Cre01.g015200.t1.1 or Cre02.g080550.t1.1 or Cre13.g605100.t1.2

8. adenylate cyclase, nucleus (ADECn), EC 4.6.1.1
   ATP => cAMP + Diphosphate  (nucleus)
   Genes: Cre01.g053450.t1.1 or Cre06.g300500.t1.1 or Cre09.g387200.t1.1 or Cre07.g320750.t1.1 or Cre12.g527700.t1.1 or Cre13.g607100.t1.2 or Cre12.g547351.t1.2 or Cre14.g628850.t1.1 or Cre02.g117000.t1.1

9. adenosine 3',5'-phosphate 5'-nucleotidohydrolase, nucleus (APNn), EC 3.1.4.17, 3.1.4.53
   cAMP + H2O => AMP + H+  (nucleus)
   Genes: Cre12.g499250.t1.1 or Cre12.g509550.t1.1 or Cre14.g617650.t1.1 or Cre14.g617700.t1.1 or Cre02.g141786.t1.1 or Cre07.g342350.t1.2 or Cre11.g467673.t1.1 or Cre01.g015200.t1.1 or Cre02.g080550.t1.1 or Cre13.g605100.t1.2

10. adenosine kinase, mitochondria (ADNKm)
   ATP + Adenosine => ADP + AMP + H+  (mitochondria)
   Genes: Cre03.g204601.t1.1

11. ADP-apyrase (ADPA)
   ADP + H2O => AMP + Phosphate + H+  (cytosol)
   Genes: Cre06.g273500.t1.2 or Cre06.g273500.t2.1 or Cre07.g330600.t1.1 or Cre03.g184800.t1.1

12. adenylosuccinate synthase, chloroplast (ADSSh), EC 6.3.4.4
   GTP + IMP + L-Aspartate => GDP + Phosphate + N6-(1,2-Dicarboxyethyl)-AMP + 3 H+  (chloroplast)
   Genes: Cre17.g734100.t1.2

13. dGTP:pyruvate 2-O-phosphotransferase, mitochondria (AGPOPm), EC 2.7.1.40
   dGDP + Phosphoenolpyruvate + 2 H+ => dGTP + Pyruvate  (mitochondria)
   Genes: Cre12.g533550.t1.1 or Cre10.g426292.t1.1 or Cre05.g234700.t1.1 or Cre03.g144847.t1.1 or Cre02.g147900.t1.1 or Cre02.g147900.t2.1 or Cre02.g147900.t3.1 or Cre02.g147900.t4.1

14. AMP-5'-nucleotidase (AMP5N)
   AMP + H2O => Adenosine + Phosphate  (cytosol)
   Genes: Cre10.g456900.t1.2 or Cre13.g573150.t1.1

15. adenosine deaminase (ADNDA)
   Adenosine + H2O + H+ => Inosine + Ammonium  (cytosol)
   Genes: Cre03.g161000.t1.1 or Cre05.g246377.t1.1

16. Inosine ribohydrolase (ISRH)
   Inosine + H2O => Hypoxanthine + D-Ribose  (cytosol)
   Genes: Cre04.g224100.t1.2 or Cre04.g224100.t2.1

17. hypoxanthine phosphoribosyltransferase (HPRT)
   Hypoxanthine + 5-Phospho-alpha-D-ribose 1-diphosphate <=> IMP + Diphosphate  (cytosol)
   Genes: Cre17.g708100.t1.2 or Cre04.g217934.t1.1 or Cre08.g358900.t1.2

18. IMP cyclohydrolase (ICH)
   5-Formamido-1-(5-phospho-D-ribosyl)imidazole-4-carboxamide <=> IMP + H2O  (cytosol)
   Genes: Cre12.g537581.t1.1

19. adenylosuccinate synthase (ADSS), EC 6.3.4.4
   GTP + IMP + L-Aspartate => GDP + Phosphate + N6-(1,2-Dicarboxyethyl)-AMP + 2 H+  (cytosol)
   Genes: Cre17.g734100.t1.2

20. N6-(1,2-dicarboxyethyl)AMP AMP-lyase (fumarate-forming) (AAL_fum)
   N6-(1,2-Dicarboxyethyl)-AMP => Fumarate + AMP  (cytosol)
   Genes: Cre13.g565450.t1.2 or Cre13.g565321.t1.1

21. 1-(5'-Phosphoribosyl)-5-amino-4-(N-succinocarboxamide)-imidazole AMP-lyase (AIAL)
   (S)-2-[5-Amino-1-(5-phospho-D-ribosyl)imidazole-4-carboxamido]succinate <=> Fumarate + 5-Amino-1-(5-Phospho-D-ribosyl)imidazole-4-carboxamide  (cytosol)
   Genes: Cre13.g565450.t1.2 or Cre13.g565321.t1.1

22. phosphoribosylaminoimidazolecarboxamide formyltransferase (FPAIF)
   10-Formyltetrahydrofolate + 5-Amino-1-(5-Phospho-D-ribosyl)imidazole-4-carboxamide <=> 5,6,7,8-Tetrahydrofolate + 5-Formamido-1-(5-phospho-D-ribosyl)imidazole-4-carboxamide  (cytosol)
   Genes: Cre12.g537581.t1.1

23. phosphoribosylglycinamide formyltransferase, cytosol (FPGFT)
   10-Formyltetrahydrofolate + N1-(5-Phospho-D-ribosyl)glycinamide <=> 5,6,7,8-Tetrahydrofolate + N2-Formyl-N1-(5-phospho-D-ribosyl)glycinamide + H+  (cytosol)
   Genes: Cre12.g550700.t1.2

24. phosphoribosylformylglycinamidine synthase (PRFGS), EC 6.3.5.3
   ATP + N2-Formyl-N1-(5-phospho-D-ribosyl)glycinamide + L-Glutamine + H2O => ADP + Phosphate + 2-(Formamido)-N1-(5-phospho-D-ribosyl)acetamidine + L-Glutamate + H+  (cytosol)
   Genes: Cre08.g364800.t1.2

25. phosphoribosylformylglycinamidine cyclo-ligase (PRFGCL), EC 6.3.3.1
   ATP + 2-(Formamido)-N1-(5-phospho-D-ribosyl)acetamidine => ADP + Phosphate + 5-amino-1-(5-phospho-D-ribosyl)imidazole  (cytosol)
   Genes: Cre07.g318750.t1.2

26. phosphoribosylaminoimidazole carboxylase, cytosol (PRAIC), EC 4.1.1.21
   5-amino-1-(5-phospho-D-ribosyl)imidazole + CO2 <=> 5-amino-1-(5-phospho-D-ribosyl)imidazole-4-carboxylate + 2 H+  (cytosol)
   Genes: Cre12.g503300.t1.2

27. phosphoribosylaminoimidazolesuccinocarboxamide synthase, cytosol (PRAIS), EC 6.3.3.1
   ATP + 5-amino-1-(5-phospho-D-ribosyl)imidazole-4-carboxylate + L-Aspartate => ADP + Phosphate + (S)-2-[5-Amino-1-(5-phospho-D-ribosyl)imidazole-4-carboxamido]succinate + H+  (cytosol)
   Genes: Cre03.g202113.t1.1

28. IMP-5'-nucleotidase (I5NT)
   IMP + H2O => Inosine + Phosphate  (cytosol)
   Genes: Cre10.g456900.t1.2 or Cre13.g573150.t1.1

29. Inosine hydrolase (INSH), EC 3.2.2.1, 3.2.2.2, 3.2.2.8
   H2O + Inosine => Hypoxanthine + D-Ribose  (cytosol)
   Genes: Cre06.g271050.t1.1 or Cre09.g411500.t1.1 or Cre09.g411500.t2.1

30. xanthine dehydrogenase (XANDH)
   Hypoxanthine + Nicotinamide adenine dinucleotide + H2O => Xanthine + Nicotinamide adenine dinucleotide - reduced + H+  (cytosol)
   Genes: Cre12.g545101.t1.1

31. XMP:pyrophosphate phosphoribosyltransferase (XPPRT)
   Xanthine + 5-Phospho-alpha-D-ribose 1-diphosphate <=> Xanthosine 5'-phosphate + Diphosphate  (cytosol)
   Genes: Cre17.g708100.t1.2 or Cre04.g217934.t1.1 or Cre08.g358900.t1.2

32. GMP synthase, cytosol (GMPS), EC 6.3.5.2
   ATP + Xanthosine 5'-phosphate + Ammonium => AMP + Diphosphate + GMP + 2 H+  (cytosol)
   Genes: Cre02.g092900.t1.2

33. GMP:diphosphate 5-phospho-alpha-D-ribosyltransferase (GPAR), EC 2.4.2.22, 2.4.2.7, 2.4.2.8
   Guanine + 5-Phospho-alpha-D-ribose 1-diphosphate + H+ <=> GMP + Diphosphate  (cytosol)
   Genes: Cre17.g704850.t1.2 or Cre17.g708100.t1.2 or Cre04.g217934.t1.1 or Cre08.g358900.t1.2

34. ATP:GMP phosphotransferase (AGPT)
   ATP + GMP => ADP + GDP  (cytosol)
   Genes: Cre02.g084950.t1.2 or Cre09.g394102.t1.1 or Cre08.g377350.t1.1

35. GMP-5'-nucleotidase (GMP5N), EC 3.1.3.5
   GMP + H2O => Guanosine + Phosphate + H+  (cytosol)
   Genes: Cre10.g456900.t1.2 or Cre13.g573150.t1.1

36. ribosylpyrimidine nucleosidase (RSPN)
   Guanosine + H2O => Guanine + D-Ribose  (cytosol)
   Genes: Cre04.g224100.t1.2 or Cre04.g224100.t2.1

37. guanine deaminase (GUAD), EC 3.5.4.3
   Guanine + H2O + 2 H+ => Xanthine + Ammonium  (cytosol)
   Genes: Cre03.g145267.t1.1

38. xanthine dehydrogenase (XNDH)
   Xanthine + Nicotinamide adenine dinucleotide + H2O => Urate + Nicotinamide adenine dinucleotide - reduced + H+  (cytosol)
   Genes: Cre12.g545101.t1.1

39. GMP synthase (glutamine-hydrolysing), cytosol (GMPS_glu)
   ATP + Xanthosine 5'-phosphate + L-Glutamine + H2O => AMP + Diphosphate + GMP + L-Glutamate + 2 H+  (cytosol)
   Genes: Cre02.g092900.t1.2

40. XMP-5'-nucleotidase (X5NT)
   Xanthosine 5'-phosphate + H2O => Xanthosine + Phosphate  (cytosol)
   Genes: Cre10.g456900.t1.2 or Cre13.g573150.t1.1

41. Xanthosine ribohydrolase (XTSNRH)
   Xanthosine + H2O => Xanthine + D-Ribose  (cytosol)
   Genes: Cre04.g224100.t1.2 or Cre04.g224100.t2.1

42. IMP dehydrogenase (IMPD), EC 1.1.1.205
   IMP + Nicotinamide adenine dinucleotide + H2O => Xanthosine 5'-phosphate + Nicotinamide adenine dinucleotide - reduced + H+  (cytosol)
   Genes: Cre14.g614300.t1.2

43. adenosine kinase (ADNK)
   ATP + Adenosine => ADP + AMP + H+  (cytosol)
   Genes: Cre03.g204601.t1.1

44. Adenosine ribohydrolase (ADRH)
   Adenosine + H2O => Adenine + D-Ribose  (cytosol)
   Genes: Cre04.g224100.t1.2 or Cre04.g224100.t2.1

45. AMP:diphosphate phospho-D-ribosyltransferase (APPRT)
   Adenine + 5-Phospho-alpha-D-ribose 1-diphosphate <=> AMP + Diphosphate  (cytosol)
   Genes: Cre17.g704850.t1.2 or Cre17.g708100.t1.2 or Cre04.g217934.t1.1 or Cre08.g358900.t1.2

46. AMP deaminase (AMPD)
   AMP + H2O + H+ => IMP + Ammonium  (cytosol)
   Genes: Cre12.g531700.t1.1

47. APS:ATP adenylyltransferase (APATT), EC 2.7.7.53
   Adenosine 5'-phosphosulfate + ATP => Sulfate + P1,P4-Bis(5'-adenosyl) tetraphosphate  (nucleus)
   Genes: Cre16.g648850.t1.2

48. ADP-ribose diphosphatase (ARDP)
   ADPribose + H2O => AMP + alpha-D-Ribose 5-phosphate + 2 H+  (cytosol)
   Genes: Cre16.g658075.t1.1 or Cre03.g189450.t1.2 or Cre03.g189500.t1.2 or Cre08.g367800.t1.2 or Cre06.g285200.t1.1 or Cre08.g373550.t1.2 or Cre02.g106500.t1.2 or Cre03.g184400.t1.2 or Cre09.g396900.t1.2

49. ribose-phosphate diphosphokinase (R5PDP)
   ATP + alpha-D-Ribose 5-phosphate => AMP + 5-Phospho-alpha-D-ribose 1-diphosphate + H+  (cytosol)
   Genes: Cre08.g378850.t1.2 or Cre09.g394550.t1.2

50. 5-phosphoribosylamine:diphosphate phospho-alpha-D-ribosyltransferase (glutamate-amidating) (PRDPAR)
   L-Glutamine + 5-Phospho-alpha-D-ribose 1-diphosphate + H2O => 5-Phospho-beta-D-ribosylamine + Diphosphate + L-Glutamate  (cytosol)
   Genes: Cre05.g234638.t1.1

51. phosphoribosylamine---glycine ligase (PPRGL), EC 6.3.4.13
   ATP + 5-Phospho-beta-D-ribosylamine + Glycine => ADP + Phosphate + N1-(5-Phospho-D-ribosyl)glycinamide + 2 H+  (cytosol)
   Genes: Cre18.g749497.t1.1 or Cre18.g749647.t1.1

52. ATP:AMP phosphotransferase (ATAM)
   ATP + AMP => 2 ADP  (cytosol)
   Genes: Cre12.g557600.t1.1 or Cre02.g081550.t1.2 or Cre08.g377100.t1.2

53. ATP:AMP phosphotransferase, chloroplast (ATAMh), EC 2.7.4.3
   ATP + AMP => 2 ADP  (chloroplast)
   Genes: Cre12.g494850.t1.2 or Cre02.g081550.t1.2 or Cre08.g377100.t1.2

54. ATP:AMP phosphotransferase, mitochondria (ATAMm)
   ATP + AMP => 2 ADP  (mitochondria)
   Genes: Cre02.g081550.t1.2 or Cre08.g377100.t1.2

55. ATP:dAMP phosphotransferase, chloroplast (ATDAMh), EC 2.7.4.11, 2.7.4.13, 2.7.4.3
   ATP + dAMP => ADP + dADP  (chloroplast)
   Genes: Cre12.g494850.t1.2 or Cre02.g081550.t1.2 or Cre08.g377100.t1.2

56. ATP:dAMP phosphotransferase, mitochondria (ATDAMm), EC 2.7.4.11, 2.7.4.13, 2.7.4.3
   ATP + dAMP => ADP + dADP  (mitochondria)
   Genes: Cre02.g081550.t1.2 or Cre08.g377100.t1.2

57. dATP:pyruvate 2-O-phosphotransferase (DAPOP), EC 2.7.1.40
   dADP + Phosphoenolpyruvate + H+ => dATP + Pyruvate  (mitochondria)
   Genes: Cre12.g533550.t1.1 or Cre06.g280950.t1.2 or Cre10.g426292.t1.1 or Cre05.g234700.t1.1 or Cre03.g144847.t1.1 or Cre02.g147900.t1.1 or Cre02.g147900.t2.1 or Cre02.g147900.t3.1 or Cre02.g147900.t4.1

58. nucleoside-diphosphate kinase, mitochondria (NDPKm)
   ATP + dADP => ADP + dATP  (mitochondria)
   Genes: Cre07.g325734.t1.1

59. ATP:dGDP phosphotransferase, mitochondria (ATDGDm), EC 2.7.4.6
   ATP + dGDP + H+ => ADP + dGTP  (mitochondria)
   Genes: Cre07.g325734.t1.1

60. ATP:GDP phosphotransferase (ATGD)
   ATP + GDP => ADP + GTP  (cytosol)
   Genes: Cre12.g558700.t1.2 or Cre16.g650550.t1.2 or Cre16.g650550.t2.1 or Cre16.g654300.t1.2 or Cre07.g325734.t1.1

61. ATP:GDP phosphotransferase, mitochondria (ATGDm), EC 2.7.4.6
   ATP + GDP + H+ => ADP + GTP  (mitochondria)
   Genes: Cre07.g325734.t1.1

62. ATP:IDP phosphotransferase, mitochondria (ATIDm)
   ATP + IDP => ADP + ITP  (mitochondria)
   Genes: Cre07.g325734.t1.1

63. ATP phosphohydrolase (ATPPH)
   ATP + H2O => ADP + Phosphate + H+  (cytosol)
   Genes: Cre16.g682050.t1.1 or Cre16.g682050.t2.1 or Cre01.g038151.t1.1 or Cre06.g273500.t1.2 or Cre06.g273500.t2.1 or Cre07.g330600.t1.1

64. ATP phosphohydrolase, mitochondria (ATPPHm), EC 3.6.1.15, 3.6.1.3, 3.6.1.5
   ATP + H2O => ADP + Phosphate + H+  (mitochondria)
   Genes: Cre01.g038151.t1.1 or Cre06.g273500.t1.2 or Cre06.g273500.t2.1 or Cre07.g330600.t1.1

65. bis(5'-adenosyl)-triphosphatase (BTP), EC 3.6.1.29
   P1,P3-Bis(5'-adenosyl) triphosphate + H2O => ADP + AMP + 2 H+  (nucleus)
   Genes: Cre06.g273000.t1.2 or Cre11.g467717.t1.1

66. 2'-Deoxyadenosine 5'-diphosphate:oxidized-thioredoxin 2'-oxidoreductase (DAOTO)
   Reduced thioredoxin + ADP => dADP + Oxidized thioredoxin + H2O  (cytosol)
   Genes: Cre12.g492950.t1.2 and (Cre12.g491050.t1.2 or Cre12.g509400.t1.2) and (Cre12.g554850.t1.2 or Cre09.g391900.t1.1)

67. nucleoside-diphosphate kinase (NDPK)
   ATP + dADP => ADP + dATP  (cytosol)
   Genes: Cre12.g558700.t1.2 or Cre16.g650550.t1.2 or Cre16.g650550.t2.1 or Cre16.g654300.t1.2 or Cre07.g325734.t1.1

68. 2'-Deoxyguanosine 5'-diphosphate:oxidized-thioredoxin 2'-oxidoreductase (DGOTO)
   GDP + Reduced thioredoxin => dGDP + Oxidized thioredoxin + H2O  (cytosol)
   Genes: Cre12.g492950.t1.2 and (Cre12.g491050.t1.2 or Cre12.g509400.t1.2) and (Cre12.g554850.t1.2 or Cre09.g391900.t1.1)

69. dGTP:pyruvate 2-O-phosphotransferase, cytosol (AGPOP), EC 2.7.1.40
   dGDP + Phosphoenolpyruvate + H+ => dGTP + Pyruvate  (cytosol)
   Genes: Cre12.g533550.t1.1 or Cre06.g280950.t1.2 or Cre10.g426292.t1.1 or Cre05.g234700.t1.1 or Cre03.g144847.t1.1 or Cre02.g147900.t1.1 or Cre02.g147900.t2.1 or Cre02.g147900.t3.1 or Cre02.g147900.t4.1

70. 2'-Deoxyguanosine 5'-triphosphate diphosphohydrolase (DGTD)
   dGTP + H2O => dGMP + Diphosphate + H+  (cytosol)
   Genes: Cre02.g095089.t1.1

71. 2'-Deoxyguanosine 5'-monophosphate phosphohydrolase (DMPH)
   dGMP + H2O <=> Deoxyguanosine + Phosphate  (cytosol)
   Genes: Cre10.g456900.t1.2 or Cre13.g573150.t1.1

72. ATP:deoxynucleoside 5'-phosphotransferase (DGSNPT)
   ATP + Deoxyguanosine => ADP + dGMP + H+  (cytosol)
   Genes: Cre02.g095350.t1.1

73. ATP:dGMP phosphotransferase (ATDGM)
   ATP + dGMP => ADP + dGDP  (cytosol)
   Genes: Cre02.g084950.t1.2 or Cre09.g394102.t1.1 or Cre08.g377350.t1.1

74. ATP:dGDP phosphotransferase (ATDGD)
   ATP + dGDP => ADP + dGTP  (cytosol)
   Genes: Cre12.g558700.t1.2 or Cre16.g650550.t1.2 or Cre16.g650550.t2.1 or Cre16.g654300.t1.2 or Cre07.g325734.t1.1

75. GDP-apyrase (GDPA)
   GDP + H2O => GMP + Phosphate + H+  (cytosol)
   Genes: Cre06.g273500.t1.2 or Cre06.g273500.t2.1 or Cre07.g330600.t1.1 or Cre03.g184800.t1.1

76. GTP-apyrase (GTPA)
   GTP + H2O => GDP + Phosphate + H+  (cytosol)
   Genes: Cre06.g273500.t1.2 or Cre06.g273500.t2.1 or Cre07.g330600.t1.1

77. ATP:GTP 3'-diphosphotransferase (GTPDPK), EC 2.7.6.5
   ATP + GTP => AMP + Guanosine 3'-diphosphate 5'-triphosphate  (cytosol)
   Genes: Cre03.g159800.t1.1 or Cre14.g621351.t1.1

78. Guanosine 3'-diphosphate 5'-triphosphate 5'-phosphohydrolase (GDTP), EC 3.6.1.11, 3.6.1.40
   Guanosine 3'-diphosphate 5'-triphosphate + H2O <=> Guanosine 3',5'-bis(diphosphate) + Phosphate + 2 H+  (cytosol)
   Genes: Cre10.g436500.t1.2

79. guanosine-3',5'-bis(diphosphate) 3'-diphosphatase (GBDP)
   Guanosine 3',5'-bis(diphosphate) + H2O <=> GDP + Diphosphate  (cytosol)
   Genes: Cre03.g159800.t1.1 or Cre14.g621351.t1.1

80. GTP:pyruvate 2-O-phosphotransferase, Cytosol (GTPOP)
   GDP + Phosphoenolpyruvate + H+ => GTP + Pyruvate  (cytosol)
   Genes: Cre12.g533550.t1.1 or Cre06.g280950.t1.2 or Cre10.g426292.t1.1 or Cre05.g234700.t1.1 or Cre03.g144847.t1.1 or Cre02.g147900.t1.1 or Cre02.g147900.t2.1 or Cre02.g147900.t3.1 or Cre02.g147900.t4.1

81. GTP:pyruvate 2-O-phosphotransferase, mitochondria (GTPOPm), EC 2.7.1.40
   GDP + Phosphoenolpyruvate + 2 H+ => GTP + Pyruvate  (mitochondria)
   Genes: Cre12.g533550.t1.1 or Cre10.g426292.t1.1 or Cre05.g234700.t1.1 or Cre03.g144847.t1.1 or Cre02.g147900.t1.1 or Cre02.g147900.t2.1 or Cre02.g147900.t3.1 or Cre02.g147900.t4.1

82. guanylate cyclase (GUAC), EC 4.6.1.1, 4.6.1.2
   GTP => 3',5'-Cyclic GMP + Diphosphate + H+  (cytosol)
   Genes: Cre01.g053450.t1.1 or Cre16.g649050.t1.1 or Cre16.g649050.t2.1 or Cre07.g320700.t1.1 or Cre07.g321150.t1.1 or Cre07.g348650.t1.2 or Cre09.g387350.t1.2 or Cre09.g388650.t1.1 or Cre09.g387200.t1.1 or Cre07.g320750.t1.1 or Cre12.g527700.t1.1 or Cre13.g607100.t1.2 or Cre12.g547351.t1.2 or Cre14.g628850.t1.1 or Cre02.g117000.t1.1 or Cre13.g564800.t1.1 or Cre16.g688901.t1.2

83. Guanosine 3',5'-cyclic phosphate 5'-nucleotidohydrolase (GCPN), EC 3.1.4.17, 3.1.4.35
   3',5'-Cyclic GMP + H2O => GMP  (cytosol)
   Genes: Cre12.g499250.t1.1 or Cre12.g499300.t1.2 or Cre14.g617650.t1.1 or Cre14.g617700.t1.1 or Cre02.g141786.t1.1 or Cre11.g467673.t1.1

84. guanylate cyclase, nucleus (GUACn), EC 4.6.1.1, 4.6.1.2
   GTP => 3',5'-Cyclic GMP + Diphosphate + H+  (nucleus)
   Genes: Cre01.g053450.t1.1 or Cre16.g649050.t1.1 or Cre16.g649050.t2.1 or Cre07.g320700.t1.1 or Cre07.g321150.t1.1 or Cre07.g348650.t1.2 or Cre09.g387350.t1.2 or Cre09.g388650.t1.1

85. Guanosine 3',5'-cyclic phosphate 5'-nucleotidohydrolase, nucleus (GCPNn), EC 3.1.4.17, 3.1.4.35
   3',5'-Cyclic GMP + H2O => GMP + H+  (nucleus)
   Genes: Cre12.g499250.t1.1 or Cre12.g499300.t1.2 or Cre14.g617650.t1.1 or Cre14.g617700.t1.1 or Cre02.g141786.t1.1 or Cre11.g467673.t1.1

86. IMP dehydrogenase, mitochondria (IMPDm), EC 1.1.1.205
   IMP + Nicotinamide adenine dinucleotide + H2O => Xanthosine 5'-phosphate + Nicotinamide adenine dinucleotide - reduced + H+  (mitochondria)
   Genes: Cre14.g614300.t1.2

87. GMP synthase (glutamine-hydrolysing), mitochondria (GMPS_glu_m), EC 6.3.5.2
   ATP + Xanthosine 5'-phosphate + L-Glutamine + H2O => AMP + Diphosphate + GMP + L-Glutamate + 4 H+  (mitochondria)
   Genes: Cre02.g092900.t1.2

88. GMP synthase, mitochondria (GMPSm), EC 6.3.5.2
   ATP + Xanthosine 5'-phosphate + Ammonium => AMP + Diphosphate + GMP + 4 H+  (mitochondria)
   Genes: Cre02.g092900.t1.2

89. nucleoside-triphosphate diphosphatase (GTP) (NTDP)
   GTP + H2O => GMP + Diphosphate + H+  (cytosol)
   Genes: Cre02.g095089.t1.1

90. nucleoside-triphosphate diphosphatase (XTP) (NTPD)
   XTP + H2O => Xanthosine 5'-phosphate + Diphosphate + H+  (cytosol)
   Genes: Cre02.g095089.t1.1

91. phosphoribosylamine---glycine ligase, chloroplast (PPRGLh), EC 6.3.4.13
   ATP + 5-Phospho-beta-D-ribosylamine + Glycine => ADP + Phosphate + N1-(5-Phospho-D-ribosyl)glycinamide + H+  (chloroplast)
   Genes: Cre18.g749497.t1.1 or Cre18.g749647.t1.1

92. phosphoribosylformylglycinamidine synthase, chloroplast (PRFGSh), EC 6.3.5.3
   ATP + N2-Formyl-N1-(5-phospho-D-ribosyl)glycinamide + L-Glutamine + H2O => ADP + Phosphate + 2-(Formamido)-N1-(5-phospho-D-ribosyl)acetamidine + L-Glutamate + H+  (chloroplast)
   Genes: Cre08.g364800.t1.2

93. phosphoribosylformylglycinamidine cyclo-ligase, chloroplast (PRFGCLh), EC 6.3.3.1
   ATP + 2-(Formamido)-N1-(5-phospho-D-ribosyl)acetamidine => ADP + Phosphate + 5-amino-1-(5-phospho-D-ribosyl)imidazole + H+  (chloroplast)
   Genes: Cre07.g318750.t1.2

94. phosphoribosylaminoimidazole carboxylase, chloroplast (PRAICh), EC 4.1.1.21
   5-amino-1-(5-phospho-D-ribosyl)imidazole + CO2 <=> 5-amino-1-(5-phospho-D-ribosyl)imidazole-4-carboxylate + H+  (chloroplast)
   Genes: Cre12.g503300.t1.2

95. phosphoribosylaminoimidazolesuccinocarboxamide synthase, chloroplast (PRAISh), EC 6.3.2.6
   ATP + 5-amino-1-(5-phospho-D-ribosyl)imidazole-4-carboxylate + L-Aspartate => ADP + Phosphate + (S)-2-[5-Amino-1-(5-phospho-D-ribosyl)imidazole-4-carboxamido]succinate + H+  (chloroplast)
   Genes: Cre03.g202113.t1.1

96. sulfate adenylyltransferase (SUAT)
   ATP + Sulfate + H+ => Diphosphate + Adenosine 5'-phosphosulfate  (cytosol)
   Genes: Cre02.g107450.t1.2 or Cre03.g203850.t1.2

97. ATP:adenylylsulfate 3'-phosphotransferase (AASP)
   ATP + Adenosine 5'-phosphosulfate => ADP + 3'-Phosphoadenylyl sulfate + H+  (cytosol)
   Genes: Cre16.g677500.t1.2

98. 3'-Phosphoadenylylsulfate:protein-tyrosine O-sulfotransferase (PAPSTYRST)
   3'-Phosphoadenylyl sulfate + L-Tyrosine => Adenosine 3',5'-bisphosphate + Protein L-tyrosine sulfate  (cytosol)
   Genes: Cre10.g465450.t1.2

99. Adenosine 3',5'-bisphosphate 3'-phosphohydrolase (BPNT), EC 3.1.3.7, 3.1.3.97
   Adenosine 3',5'-bisphosphate + H2O => AMP + Phosphate  (cytosol)
   Genes: Cre08.g376100.t1.2 or Cre01.g030250.t1.2

100. urate oxidase (URO), EC 1.7.3.3
   Urate + O2 + H2O => 5-Hydroxyisourate + Hydrogen peroxide + H+  (mitochondria)
   Genes: Cre12.g504950.t1.2

101. hydroxyisourate hydrolase (HIUH), EC 3.5.2.17
   5-Hydroxyisourate + H2O => 5-Hydroxy-2-oxo-4-ureido-2,5-dihydro-1H-imidazole-5-carboxylate  (mitochondria)
   Genes: Cre17.g735950.t1.2

102. allantoin synthetase (ATS)
   5-Hydroxy-2-oxo-4-ureido-2,5-dihydro-1H-imidazole-5-carboxylate => Allantoin + CO2 + H+  (mitochondria)

103. (S)(+)-allantoin amidohydrolase (ATNAH), EC 3.5.2.5
   Allantoin + H2O + H+ => Allantoate  (mitochondria)
   Genes: Cre13.g592050.t1.2

104. allantoate amidinohydrolase (ATAH), EC 3.5.3.4
   Allantoate + H2O + H+ <=> (-)-Ureidoglycolate + Urea  (mitochondria)

105. ureidoglycine aminohydrolase (UGAH), EC 3.5.3.9
   Ureidoglycine + H2O + H+ <=> (-)-Ureidoglycolate + Ammonium  (mitochondria)
   Genes: Cre06.g290000.t1.1

106. allantoate amidinohydrolase (decarboxylating) (ATAH_co2), EC 3.5.3.9
   Allantoate + H2O + H+ => Ureidoglycine + Ammonium + CO2  (mitochondria)
   Genes: Cre13.g580700.t1.1

107. ATP:AMP phosphotransferase, flagella (ATAMf)
   ATP + AMP => 2 ADP  (flagellum)
   Genes: Cre12.g519950.t1.1

108. ATP:GMP phosphotransferase (AGPTf)
   ATP + GMP => ADP + GDP  (flagellum)
   Genes: Cre12.g519950.t1.1

109. urate oxidase (NADH dependent) (URO2)
   Urate + O2 + Nicotinamide adenine dinucleotide - reduced => 5-Hydroxyisourate + Nicotinamide adenine dinucleotide + H2O  (mitochondria)
   Genes: Cre16.g652050.t1.2

110. Uridine hydrolase (URIH), EC 3.2.2.3
   Uridine + H2O => D-Ribose + Uracil  (cytosol)
   Genes: Cre06.g271050.t1.1 or Cre09.g411500.t1.1 or Cre09.g411500.t2.1

111. ATP:deoxynucleoside 5'-phosphotransferase (DCYTPT)
   ATP + Deoxycytidine => ADP + dCMP + H+  (cytosol)
   Genes: Cre02.g095350.t1.1

112. 2'-Deoxyadenosine 5'-monophosphate phosphohydrolase (DAMPH)
   dAMP + H2O <=> Deoxyadenosine + Phosphate  (cytosol)
   Genes: Cre10.g456900.t1.2 or Cre13.g573150.t1.1

113. adenosine deaminase (ADEDA)
   Deoxyadenosine + H2O + H+ => Deoxyinosine + Ammonium  (cytosol)
   Genes: Cre03.g161000.t1.1 or Cre05.g246377.t1.1

114. ATP:deoxynucleoside 5'-phosphotransferase (DAD2PT)
   ATP + Deoxyadenosine => ADP + dAMP + H+  (cytosol)
   Genes: Cre02.g095350.t1.1

115. ATP:dAMP phosphotransferase (ATDAM)
   ATP + dAMP => ADP + dADP  (cytosol)
   Genes: Cre12.g557600.t1.1 or Cre02.g081550.t1.2 or Cre08.g377100.t1.2

116. ATP:IDP phosphotransferase (ATID)
   ATP + IDP => ADP + ITP  (cytosol)
   Genes: Cre12.g558700.t1.2 or Cre16.g650550.t1.2 or Cre16.g650550.t2.1 or Cre16.g654300.t1.2 or Cre07.g325734.t1.1

117. ITP-apyrase (ITPA)
   ITP + H2O => IDP + Phosphate + H+  (cytosol)
   Genes: Cre06.g273500.t1.2 or Cre06.g273500.t2.1 or Cre07.g330600.t1.1

118. IDP-apyrase (IDPA), EC 3.6.1.5, 3.6.1.6, 3.6.1.64
   IDP + H2O => IMP + Phosphate + H+  (cytosol)
   Genes: Cre06.g273500.t1.2 or Cre06.g273500.t2.1 or Cre07.g330600.t1.1

119. Inosine 5'-triphosphate pyrophosphohydrolase (ITPP)
   ITP + H2O => IMP + Diphosphate + H+  (cytosol)
   Genes: Cre02.g095089.t1.1 or Cre13.g568950.t1.1

Genes: Cre13.g565450.t1.2, Cre13.g565321.t1.1, Cre17.g704850.t1.2, Cre17.g708100.t1.2, Cre04.g217934.t1.1, Cre08.g358900.t1.2, Cre10.g456900.t1.2, Cre13.g573150.t1.1, Cre12.g537581.t1.1, Cre12.g550700.t1.2, Cre03.g159800.t1.1, Cre14.g621351.t1.1, Cre10.g436500.t1.2, Cre12.g503300.t1.2, Cre06.g290000.t1.1, Cre06.g276700.t1.2, Cre16.g677500.t1.2, Cre16.g648850.t1.2, Cre01.g053450.t1.1, Cre06.g300500.t1.1, Cre09.g387200.t1.1, Cre07.g320750.t1.1, Cre12.g527700.t1.1, Cre13.g607100.t1.2, Cre12.g547351.t1.2, Cre14.g628850.t1.1, Cre02.g117000.t1.1, Cre03.g161000.t1.1, Cre05.g246377.t1.1, Cre03.g204601.t1.1, Cre06.g273500.t1.2, Cre06.g273500.t2.1, Cre07.g330600.t1.1, Cre03.g184800.t1.1, Cre04.g224100.t1.2, Cre04.g224100.t2.1, Cre17.g734100.t1.2, Cre12.g533550.t1.1, Cre06.g280950.t1.2, Cre10.g426292.t1.1, Cre05.g234700.t1.1, Cre03.g144847.t1.1, Cre02.g147900.t1.1, Cre02.g147900.t2.1, Cre02.g147900.t3.1, Cre02.g147900.t4.1, Cre02.g084950.t1.2, Cre09.g394102.t1.1, Cre08.g377350.t1.1, Cre12.g531700.t1.1, Cre12.g499250.t1.1, Cre12.g509550.t1.1, Cre14.g617650.t1.1, Cre14.g617700.t1.1, Cre02.g141786.t1.1, Cre07.g342350.t1.2, Cre11.g467673.t1.1, Cre01.g015200.t1.1, Cre02.g080550.t1.1, Cre13.g605100.t1.2, Cre16.g658075.t1.1, Cre03.g189450.t1.2, Cre03.g189500.t1.2, Cre08.g367800.t1.2, Cre06.g285200.t1.1, Cre08.g373550.t1.2, Cre02.g106500.t1.2, Cre03.g184400.t1.2, Cre09.g396900.t1.2, Cre13.g580700.t1.1, Cre12.g557600.t1.1, Cre02.g081550.t1.2, Cre08.g377100.t1.2, Cre12.g494850.t1.2, Cre12.g558700.t1.2, Cre16.g650550.t1.2, Cre16.g650550.t2.1, Cre16.g654300.t1.2, Cre07.g325734.t1.1, Cre13.g592050.t1.2, Cre16.g682050.t1.1, Cre16.g682050.t2.1, Cre01.g038151.t1.1, Cre08.g376100.t1.2, Cre01.g030250.t1.2, Cre06.g273000.t1.2, Cre11.g467717.t1.1, Cre01.g031550.t1.1, Cre12.g492950.t1.2, Cre12.g491050.t1.2, Cre12.g509400.t1.2, Cre12.g554850.t1.2, Cre09.g391900.t1.1, Cre02.g095089.t1.1, Cre12.g499300.t1.2, Cre02.g092900.t1.2, Cre16.g649050.t1.1, Cre16.g649050.t2.1, Cre07.g320700.t1.1, Cre07.g321150.t1.1, Cre07.g348650.t1.2, Cre09.g387350.t1.2, Cre09.g388650.t1.1, Cre13.g564800.t1.1, Cre16.g688901.t1.2, Cre03.g145267.t1.1, Cre17.g735950.t1.2, Cre14.g614300.t1.2, Cre13.g568950.t1.1, Cre10.g465450.t1.2, Cre18.g749497.t1.1, Cre18.g749647.t1.1, Cre03.g202113.t1.1, Cre05.g234638.t1.1, Cre07.g318750.t1.2, Cre08.g364800.t1.2, Cre08.g378850.t1.2, Cre09.g394550.t1.2, Cre02.g107450.t1.2, Cre03.g203850.t1.2, Cre12.g504950.t1.2, Cre12.g545101.t1.1, Cre12.g519950.t1.1, Cre16.g652050.t1.2, Cre06.g271050.t1.1, Cre09.g411500.t1.1, Cre09.g411500.t2.1, Cre02.g095350.t1.1